Lysine biosynthesis in an organism or community that the file does not name
Subsystem of P. vulgatus ATCC 8482 (complicatedZ/CGP), a genome-scale metabolic model of an organism or community that the file does not name. It holds 11 reactions and 12 genes.
The model file names no subsystems; reactions are grouped by the subsystem or pathway that their identifiers have in BiGG, VMH, KEGG or MetaCyc, so a group may be only a fragment of its pathway.

- LL-2,6-Diaminopimelate <-> meso-2,6-Diaminopimelate in the cytosol. LL-2,6-Diaminoheptanedioate 2-epimerase (EC 5.1.1.7), encoded by AOEDCJNG_04131 or AOEDCJNG_02878.
- ATP + meso-2,6-Diaminopimelate + UDP-N-acetylmuramoyl-L-alanyl-D-glutamate -> ADP + Phosphate + H+ + UDP-N-acetylmuramoyl-L-alanyl-D-gamma-glutamyl-meso-2-6-diaminopimelate in the cytosol. UDP-N-acetylmuramoyl-L-alanyl-D-glutamate:(L)-meso-2,6-diaminoheptanedioate gamma-ligase (ADP-forming) (EC 6.3.2.13), encoded by AOEDCJNG_01456.
- ATP + Ala-Ala + UDP-N-acetylmuramoyl-L-alanyl-D-gamma-glutamyl-meso-2-6-diaminopimelate -> ADP + Phosphate + H+ + UDP-N-acetylmuramoyl-L-alanyl-D-glutamyl-6-carboxy-L-lysyl-D-alanyl- D-alanine in the cytosol. UDP-N-acetylmuramoyl-L-alanyl-D-glutamyl-meso-2,6-diaminoheptanedioate:D-alanyl-D-alanine ligase(ADP-forming) (EC 6.3.2.10, 6.3.2.15), encoded by AOEDCJNG_01837 or AOEDCJNG_00543.
- H2O + NADP + meso-2,6-Diaminopimelate <-> NADPH + NH3 + H+ + L-2-Amino-6-oxopimelate in the cytosol. meso-2,6-diaminoheptanedioate:NADP+ oxidoreductase (deaminating) (EC 1.4.1.16), encoded by AOEDCJNG_01724.
- L-2-Amino-6-oxopimelate -> H2O + H+ + tetrahydrodipicolinate in the cytosol. rxn03012 (EC 3.5.99.-), no gene assigned.
- NADP + tetrahydrodipicolinate <-> NADPH + H+ + Dihydrodipicolinate in the cytosol. 2,3,4,5-Tetrahydrodipicolinate:NADP+ oxidoreductase (EC 1.3.1.26), encoded by AOEDCJNG_01306.
- H2O + NADP + tetrahydrodipicolinate <-> NADPH + H+ + (2S,4S)-4-Hydroxy-2,3,4,5-tetrahydrodipicolinate in the cytosol. 2,3,4,5-tetrahydrodipicolinate:NADP+ 4-oxidoreductase, encoded by AOEDCJNG_01306.
- H2O + NAD + tetrahydrodipicolinate <-> NADH + H+ + (2S,4S)-4-Hydroxy-2,3,4,5-tetrahydrodipicolinate in the cytosol. 2,3,4,5-tetrahydrodipicolinate:NAD+ 4-oxidoreductase (EC 1.17.1.8), encoded by AOEDCJNG_01306.
- Pyruvate + L-Aspartate4-semialdehyde <-> H2O + H+ + (2S,4S)-4-Hydroxy-2,3,4,5-tetrahydrodipicolinate in the cytosol. L-aspartate-4-semialdehyde hydro-lyase [adding pyruvate and cyclizing; (2S,4S)-4-hydroxy-2,3,4,5-tetrahydrodipicolinate-forming] (EC 4.3.3.7), encoded by AOEDCJNG_02880 or AOEDCJNG_03417.
- H+ + meso-2,6-Diaminopimelate -> CO2 + L-Lysine in the cytosol. meso-2,6-diaminoheptanedioate carboxy-lyase (L-lysine-forming) (EC 4.1.1.20), encoded by AOEDCJNG_04167 or AOEDCJNG_03982.
- 2-Oxoglutarate + LL-2,6-Diaminopimelate -> H2O + L-Glutamate + H+ + tetrahydrodipicolinate in the cytosol. LL-2,6-diaminoheptanedioate:2-oxoglutarate aminotransferase (EC 2.6.1.83), encoded by AOEDCJNG_04130.